397 (emmaatlls/git_repository_emma): Transport, solvent extrusion
Organism: an organism or community that the file does not name
17 reactions and 13 genes.
The model file names no subsystems; reactions are grouped by the subsystem or pathway that their identifiers have in BiGG, VMH, KEGG or MetaCyc, so a group may be only a fragment of its pathway.

- Ampicillin [cytosol] + H+ [periplasm] → Ampicillin [extracellular space] + H+ [cytosol]. Ampicilin  transport out via proton antiport TtgABC system  cytoplasmexternal, encoded by (NHOLFE_05635 and NHOLFE_05636 and NHOLFE_05637) or (NHOLFE_06045 and NHOLFE_06046 and NHOLFE_06047).
- Ampicillin [periplasm] + H+ [periplasm] → Ampicillin [extracellular space] + H+ [cytosol]. Ampicilin  transport out via proton antiport TtgABC system  periplasmexternal, encoded by (NHOLFE_05635 and NHOLFE_05636 and NHOLFE_05637) or (NHOLFE_06045 and NHOLFE_06046 and NHOLFE_06047).
- Chloramphenicol [cytosol] + H+ [periplasm] → Chloramphenicol [extracellular space] + H+ [cytosol]. Chloramphenicol extrusion, encoded by (NHOLFE_05635 and NHOLFE_05636 and NHOLFE_05637) or (NHOLFE_06045 and NHOLFE_06046 and NHOLFE_06047).
- Formaldehyde [cytosol] + H+ [periplasm] → Formaldehyde [extracellular space] + H+ [cytosol]. Formaldehyde extrusion pump, encoded by NHOLFE_03674 and NHOLFE_03675 and NHOLFE_03676.
- Formaldehyde [cytosol] + H+ [periplasm] → Formaldehyde [periplasm] + H+ [cytosol]. Formaldehyde extrusion  pp, encoded by NHOLFE_01809 or NHOLFE_03368.
- H+ [periplasm] + Indole 3 acetate [cytosol] → H+ [cytosol] + Indole 3 acetate [periplasm]. Indole 3 acetic acid export  periplasm, encoded by NHOLFE_06079.
- H+ [periplasm] + Indole [cytosol] → H+ [cytosol] + Indole [extracellular space]. Indole transport out via proton antiport  cytosolexternal, encoded by (NHOLFE_05635 and NHOLFE_05636 and NHOLFE_05637) or (NHOLFE_06045 and NHOLFE_06046 and NHOLFE_06047).
- H+ [periplasm] + Indole [periplasm] → H+ [cytosol] + Indole [extracellular space]. Indole transport out via proton antiport  periplasmexternal, encoded by (NHOLFE_05635 and NHOLFE_05636 and NHOLFE_05637) or (NHOLFE_06045 and NHOLFE_06046 and NHOLFE_06047).
- H+ [periplasm] + M-Xylene [cytosol] → H+ [cytosol] + M-Xylene [extracellular space]. M xylene  transport out via proton antiport  cytosolexternal, encoded by (NHOLFE_05635 and NHOLFE_05636 and NHOLFE_05637) or (NHOLFE_06045 and NHOLFE_06046 and NHOLFE_06047).
- H+ [periplasm] + M-Xylene [periplasm] → H+ [cytosol] + M-Xylene [extracellular space]. M xylene transport out via proton antiport  periplasmexternal, encoded by (NHOLFE_05635 and NHOLFE_05636 and NHOLFE_05637) or (NHOLFE_06045 and NHOLFE_06046 and NHOLFE_06047).
- H+ [periplasm] + P-methyltoluene [cytosol] → H+ [cytosol] + P-methyltoluene [extracellular space]. P xylene  transport out via proton antiport  cytosolexternal, encoded by (NHOLFE_05635 and NHOLFE_05636 and NHOLFE_05637) or (NHOLFE_06045 and NHOLFE_06046 and NHOLFE_06047).
- H+ [periplasm] + P-methyltoluene [periplasm] → H+ [cytosol] + P-methyltoluene [extracellular space]. P xylene transport out via proton antiport  periplasmexternal, encoded by (NHOLFE_05635 and NHOLFE_05636 and NHOLFE_05637) or (NHOLFE_06045 and NHOLFE_06046 and NHOLFE_06047).
- H+ [periplasm] + Toluene [cytosol] → H+ [cytosol] + Toluene [extracellular space]. Toluene  transport out via proton antiport  cytosolexternal, encoded by (NHOLFE_05635 and NHOLFE_05636 and NHOLFE_05637) or (NHOLFE_06045 and NHOLFE_06046 and NHOLFE_06047).
- H+ [periplasm] + Toluene [cytosol] → H+ [cytosol] + Toluene [periplasm]. Toluene  transport out via proton antiport  cytosolperiplasm, encoded by NHOLFE_00034.
- H+ [periplasm] + Toluene [periplasm] → H+ [cytosol] + Toluene [extracellular space]. Toluene transport out via proton antiport  periplasmexternal, encoded by (NHOLFE_05635 and NHOLFE_05636 and NHOLFE_05637) or (NHOLFE_06045 and NHOLFE_06046 and NHOLFE_06047).
- H+ [periplasm] + Tetracycline [cytosol] → H+ [cytosol] + Tetracycline [extracellular space]. Tetracycline transport via TtgABC  system, encoded by (NHOLFE_05635 and NHOLFE_05636 and NHOLFE_05637) or (NHOLFE_06045 and NHOLFE_06046 and NHOLFE_06047).
- H+ [periplasm] + Tetracycline [cytosol] → H+ [cytosol] + Tetracycline [periplasm]. Tetracycline Efflux  MSF, encoded by NHOLFE_00034.

Genes: NHOLFE_05635, NHOLFE_05636, NHOLFE_05637, NHOLFE_06045, NHOLFE_06046, NHOLFE_06047, NHOLFE_03674, NHOLFE_03675, NHOLFE_03676, NHOLFE_01809, NHOLFE_03368, NHOLFE_06079, NHOLFE_00034